# Protein export - Bifidobacterium animalis subsp. lactis Bi-07
KEGG pathway bls03060
Organism: Bifidobacterium animalis subsp. lactis Bi-07 (Prokaryotes > Bacteria > Actinomycetota > Bifidobacterium)
Derived from the reference map by orthology, which does not show that the pathway is active here.
Class: Genetic Information Processing > Folding, sorting and degradation

[Genes]
W91_0418: Preprotein translocase secY subunit [K03076]
secE (W91_0318): Preprotein translocase subunit SecE [K03073]
secG (W91_0871): Preprotein translocase subunit SecG [K03075]
W91_0841: hypothetical protein [K03210]
yidC (W91_1660): Inner membrane protein translocase component YidC, long form [K03217]
W91_1136: Protein export cytoplasm protein SecA ATPase RNA helicase [K03070; EC 7.4.2.8]
W91_0277: Signal recognition particle, subunit Ffh SRP54 [K03106; EC 3.6.5.4]
W91_0189: Signal recognition particle receptor protein FtsY (alpha subunit) [K03110]
W91_0303: Signal peptidase I [K03100; EC 3.4.21.89]
W91_1261: Lipoprotein signal peptidase [K03101; EC 3.4.23.36]
